One subsystem of Fusobacterium nucleatum subsp. nucleatum ATCC 25586 SEED model (ModelSEED/ProjectNotebooks), a genome-scale metabolic model of Fusobacterium nucleatum subsp. nucleatum ATCC 25586: 11 reactions and 10 genes.

1. IMP 1,2-hydrolase (decyclizing), EC 3.5.4.10
   H2O + IMP <-> FAICAR  (cytosol)
   Genes: peg.1558

2. 10-Formyltetrahydrofolate:5'-phosphoribosyl-5-amino-4-, EC 2.1.2.3
   10-Formyltetrahydrofolate + AICAR <-> Tetrahydrofolate + FAICAR  (cytosol)
   Genes: peg.1558

3. 10-Formyltetrahydrofolate:5'-phosphoribosylglycinamide, EC 2.1.2.2
   10-Formyltetrahydrofolate + GAR <-> H+ + Tetrahydrofolate + N-Formyl-GAR  (cytosol)
   Genes: peg.1561

4. 5'-Phosphoribosylformylglycinamide:L-glutamine amido-ligase, EC 6.3.5.3
   H2O + ATP + L-Glutamine + N-Formyl-GAR -> ADP + Phosphate + L-Glutamate + H+ + 5'-Phosphoribosylformylglycinamidine  (cytosol)
   Genes: peg.1566

5. 2-(Formamido)-N1-(5-phosphoribosyl)acetamidine cyclo-ligase, EC 6.3.3.1
   ATP + 5'-Phosphoribosylformylglycinamidine <-> ADP + Phosphate + H+ + AIR  (cytosol)
   Genes: peg.1562

6. 1-(5-Phosphoribosyl)-5-amino-4-carboxyimidazole:L-aspartate ligase, EC 6.3.2.6
   ATP + L-Aspartate + 5'-Phosphoribosyl-4-carboxy-5-aminoimidazole -> ADP + Phosphate + 2 H+ + SAICAR  (cytosol)
   Genes: peg.1564

7. 1-(5'-Phosphoribosyl)-5-amino-4-(N-succinocarboxamide)-imidazole, EC 4.3.2.2
   SAICAR <-> Fumarate + AICAR  (cytosol)
   Genes: peg.951

8. ATP:D-ribose-5-phosphate pyrophosphotransferase, EC 2.7.6.1
   ATP + ribose-5-phosphate <-> AMP + PRPP  (cytosol)
   Genes: peg.462

9. 5-Phosphoribosylamine:pyrophosphate phosphoribosyltransferase, EC 2.4.2.14
   H2O + L-Glutamine + PRPP -> PPi + L-Glutamate + 5-Phosphoribosylamine  (cytosol)
   Genes: peg.1563

10. 5-Phospho-D-ribosylamine:glycine ligase (ADP-forming), EC 6.3.4.13
   ATP + Glycine + 5-Phosphoribosylamine -> ADP + Phosphate + H+ + GAR  (cytosol)
   Genes: peg.1557

11. 1-(5-Phospho-D-ribosyl)-5-amino-4-imidazolecarboxylate carboxy-lyase, EC 4.1.1.21
   H+ + 5'-Phosphoribosyl-4-carboxy-5-aminoimidazole -> CO2 + AIR  (cytosol)
   Genes: peg.1565

Subsystem: De Novo Purine Biosynthesis